Starch and sucrose metabolism - Microbacterium sp. Nx66
KEGG pathway minx00500
Organism: Microbacterium sp. Nx66 (Prokaryotes > Bacteria > Actinomycetota > Microbacterium)
Derived from the reference map by orthology, which does not show that the pathway is active here.
Only part of this genome's gene assignments is listed here.
Class: Metabolism > Carbohydrate metabolism

Trehalose biosynthesis, D-glucose-1P => trehalose (module M00565, partly present):
1. D-Glucose 1-phosphate => ADP-glucose. ATP + D-Glucose 1-phosphate <=> Diphosphate + ADP-glucose (R00948, EC 2.7.7.27). Catalysed by glucose-1-phosphate adenylyltransferase: glgC (MICNX66_1880).
2. ADP-glucose => Amylose. Reaction R02421.
3. Amylose => Starch. Reaction R02110.
4. Starch => Maltodextrin. Starch + n H2O <=> (n+1) Maltodextrin (R11261, EC 3.2.1.68). Catalysed by isoamylase: glgX (MICNX66_1609), glgX (MICNX66_3433).
5. Maltodextrin <=> 1-alpha-D-[(1->4)-alpha-D-Glucosyl](n-1)-alpha-D-glucopyranoside (R01824, EC 5.4.99.15). Catalysed by (1->4)-alpha-D-glucan 1-alpha-D-glucosylmutase: treY (MICNX66_3434).
6. 1-alpha-D-[(1->4)-alpha-D-Glucosyl](n-1)-alpha-D-glucopyranoside => alpha,alpha-Trehalose. 1-alpha-D-[(1->4)-alpha-D-Glucosyl](n-1)-alpha-D-glucopyranoside + H2O <=> alpha,alpha-Trehalose + Maltodextrin (R11256, EC 3.2.1.141). Catalysed by maltooligosyltrehalose trehalohydrolase: treZ (MICNX66_3435).

Further reactions:
- D-Glucose 1-phosphate => UDP-glucose. UTP + D-Glucose 1-phosphate <=> Diphosphate + UDP-glucose (R00289, EC 2.7.7.9). Catalysed by UTP--glucose-1-phosphate uridylyltransferase: gtaB (MICNX66_2423).
- D-Glucose 1-phosphate <=> D-Glucose 6-phosphate (R08639, EC 5.4.2.2). Catalysed by phosphoglucomutase: pgm (MICNX66_3025).
- D-Glucose => D-Glucose 6-phosphate. ATP + D-Glucose <=> ADP + D-Glucose 6-phosphate (R00299, EC 2.7.1.2). Catalysed by glucokinase: MICNX66_0118.
- D-Glucose 6-phosphate <=> D-Fructose 6-phosphate (R00771, EC 5.3.1.9). Catalysed by glucose-6-phosphate isomerase, archaeal: pgiA (MICNX66_3107).
- D-Glucose 1-phosphate + ADP-glucose => alpha-Maltose 1-phosphate. ADP-glucose + D-Glucose 1-phosphate <=> ADP + alpha-Maltose 1-phosphate (R11530, EC 2.4.1.342). Catalysed by alpha-maltose-1-phosphate synthase: glgM (MICNX66_1879).
- alpha-Maltose 1-phosphate => Amylose. alpha-Maltose 1-phosphate + Amylose(n) <=> Orthophosphate + Amylose(n+2) (R09994, EC 2.4.99.16). Catalysed by starch synthase (maltosyl-transferring): glgE (MICNX66_1608).
- Cellobiose => D-Glucose. Cellobiose + H2O <=> 2 D-Glucose (R00306, EC 3.2.1.21). Catalysed by beta-glucosidase: MICNX66_1960, MICNX66_2367.
- Cellodextrin => Cellobiose + D-Glucose. Cellodextrin + (n-2) H2O <=> (n-2) D-Glucose + Cellobiose (R02887, EC 3.2.1.21). Catalysed by beta-glucosidase: MICNX66_1960, MICNX66_2367.
- beta-D-Glucoside => D-Glucose. beta-D-Glucoside + H2O <=> D-Glucose + ROH (R03527, EC 3.2.1.21). Catalysed by beta-glucosidase: MICNX66_1960, MICNX66_2367.
